Inositol phosphate metabolism in Enterococcus faecalis B1376
Subsystem of AGORA2 Enterococcus faecalis B1376, a genome-scale metabolic model of Enterococcus faecalis B1376, version 2.01. It holds 3 reactions and 1 gene.

reaction | equation | compartment | EC | gene rule | PMID
Myo-Inositol 1-Phosphatase | H2O + 1D-myo-inositol 1-phosphate(2-) -> myo-inositol + phosphate | cytosol | 3.1.3.25 | QAK_RS10645 | -
Myo-Inositol 3-Phosphatase | H2O + 1D-myo-inositol 3-phosphate(2-) -> myo-inositol + phosphate | cytosol | 3.1.3.25 | QAK_RS10645 | -
Myo-Inositol 4-Phosphatase | H2O + 1D-myo-inositol 4-phosphate(2-) -> myo-inositol + phosphate | cytosol | 3.1.3.25 | QAK_RS10645 | -